Cardiolipin Biosynthesis CL(i-12:0/a-15:0/i-13:0/i-24:0) (SMP0049910, PW050818)

Organism: Homo sapiens
Category: Disease

Reactions and transport:
1. NADH + Dihydroxyacetone phosphate + Hydrogen Ion => NAD + Glycerol 3-phosphate; enzyme: Glycerol-3-phosphate dehydrogenase [NAD(+)], cytoplasmic (GPD1)
2. Isododecanoyl-CoA + Glycerol 3-phosphate => Coenzyme A + LPA(i-12:0/0:0); enzyme: Glycerol-3-phosphate acyltransferase 1, mitochondrial (GPAM)
3. LPA(i-12:0/0:0) + Anteisopentadecanoyl-CoA => Coenzyme A + PA(i-12:0/a-15:0); enzyme: 1-acyl-sn-glycerol-3-phosphate acyltransferase epsilon (AGPAT5)
4. Cytidine triphosphate + PA(i-12:0/a-15:0) => CDP-DG(i-12:0/a-15:0) + Pyrophosphate; enzyme: Phosphatidate cytidylyltransferase 2 (CDS2); EC 2.7.7.41
5. CDP-DG(i-12:0/a-15:0) + Glycerol 3-phosphate => Cytidine monophosphate + PGP(i-12:0/a-15:0); enzyme: CDP-diacylglycerol--glycerol-3-phosphate 3-phosphatidyltransferase, mitochondrial (PGS1); EC 2.7.8.5
6. Water + PGP(i-12:0/a-15:0) => PG(i-12:0/a-15:0) + Phosphate; enzyme: Phosphatidylglycerophosphatase and protein-tyrosine phosphatase 1 (PTPMT1)
7. CDP-DG(i-13:0/i-24:0) + PG(i-12:0/a-15:0) => Cytidine monophosphate + CL(i-12:0/a-15:0/i-13:0/i-24:0); enzyme: Cardiolipin synthase (CRLS1)

Linked pathways:
Glycolysis via Dihydroxyacetone phosphate

Proteins:
Phosphatidate cytidylyltransferase 2 (CDS2, O95674); Cardiolipin synthase (CRLS1, Q9UJA2); CDP-diacylglycerol--glycerol-3-phosphate 3-phosphatidyltransferase, mitochondrial (PGS1, Q32NB8); Glycerol-3-phosphate acyltransferase 1, mitochondrial (GPAM, Q9HCL2); Glycerol-3-phosphate dehydrogenase [NAD(+)], cytoplasmic (GPD1, P21695); Phosphatidylglycerophosphatase and protein-tyrosine phosphatase 1 (PTPMT1, Q8WUK0); 1-acyl-sn-glycerol-3-phosphate acyltransferase epsilon (AGPAT5, Q9NUQ2)

Metabolites:
Anteisopentadecanoyl-CoA; CDP-DG(i-12:0/a-15:0); CDP-DG(i-13:0/i-24:0); CL(i-12:0/a-15:0/i-13:0/i-24:0); Coenzyme A; Cytidine monophosphate; Cytidine triphosphate; Dihydroxyacetone phosphate; Glycerol 3-phosphate; Hydrogen Ion; Isododecanoyl-CoA; LPA(i-12:0/0:0); NAD; NADH; PA(i-12:0/a-15:0); PG(i-12:0/a-15:0); PGP(i-12:0/a-15:0); Phosphate; Pyrophosphate; Water

Description:
Cardiolipin (CL) is an important component of the inner mitochondrial membrane where it constitutes about 20% of the total lipid composition. It is essential for the optimal function of numerous enzymes that are involved in mitochondrial energy metabolism. (Wikipedia) Cardiolipin biosynthesis occurs mainly in the mitochondria, but there also exists an alternative synthesis route for CDP-diacylglycerol that takes place in the endoplasmic reticulum. This second route may supplement this pathway. All membrane-localized enzymes are coloured dark green in the image. First, dihydroxyacetone phosphate (or glycerone phosphate) from glycolysis is used by the cytosolic enzyme glycerol-3-phosphate dehydrogenase [NAD(+)] to synthesize sn-glycerol 3-phosphate. Second, the mitochondrial outer membrane enzyme glycerol-3-phosphate acyltransferase esterifies an acyl-group to the sn-1 position of sn-glycerol 3-phosphate to form 1-acyl-sn-glycerol 3-phosphate (lysophosphatidic acid or LPA). Third, the enzyme 1-acyl-sn-glycerol-3-phosphate acyltransferase converts LPA into phosphatidic acid (PA or 1,2-diacyl-sn-glycerol 3-phosphate) by esterifying an acyl-group to the sn-2 position of the glycerol backbone. PA is then transferred to the inner mitochondrial membrane to continue cardiolipin synthesis. Fourth, magnesium-dependent phosphatidate cytidylyltransferase catalyzes the conversion of PA into CDP-diacylglycerol. Fifth, CDP-diacylglycerol--glycerol-3-phosphate 3-phosphatidyltransferase synthesizes phosphatidylglycerophosphate (PGP). Sixth, phosphatidylglycerophosphatase and protein-tyrosine phosphatase dephosphorylates PGP to form phosphatidylglycerol (PG). Last, cardiolipin synthase catalyzes the synthesis of cardiolipin by transferring a phosphatidyl group from a second CDP-diacylglycerol to PG. It requires a divalent metal cation cofactor. Newly synthesized cardiolipins undergo remodeling, a process carried out by the enzyme tafazzin. A mutated tafazzin gene disrupts this post-synthetic remodeling and causes Barth syndrome (BTHS), an X-linked human disease (PMID: 16973164). BTHS patients seem to lack acyl specificity and consequently, many potential cardiolipin species can exist (PMID: 16226238).

References:
PMID 16678169, PMID 21173190, PMID 22409430, PMID 18238778, PMID 16460752, PMID 24549054, PMID 7772607, PMID 14702039, PMID 17974005